Pathway: Biosynthesis of secondary metabolites - Tarenaya hassleriana (spider flower) (part 2 of 6)
KEGG pathway thj01110
Organism: Tarenaya hassleriana (spider flower) (Eukaryotes > Plants > Eudicots > Caper family)
Projected from a reference pathway through KEGG orthologs, so not all of it need apply to this organism.

## Phylloquinone biosynthesis, chorismate (+ phytyl-PP) => phylloquinol (module M00932, complete in this genome)
(2) Isochorismate <=> 2-Succinyl-5-enolpyruvyl-6-hydroxy-3-cyclohexene-1-carboxylate. Isochorismate + 2-Oxoglutarate <=> 2-Succinyl-5-enolpyruvyl-6-hydroxy-3-cyclohexene-1-carboxylate + CO2 (R08165, EC 2.2.1.9). Catalysed by isochorismate synthase / 2-succinyl-5-enolpyruvyl-6-hydroxy-3-cyclohexene-1-carboxylate synthase / 2-succinyl-6-hydroxy-2,4-cyclohexadiene-1-carboxylate synthase / o-succinylbenzoate synthase: 104821983.
(3) 2-Succinyl-5-enolpyruvyl-6-hydroxy-3-cyclohexene-1-carboxylate <=> (1R,6R)-6-Hydroxy-2-succinylcyclohexa-2,4-diene-1-carboxylate. 2-Succinyl-5-enolpyruvyl-6-hydroxy-3-cyclohexene-1-carboxylate <=> (1R,6R)-6-Hydroxy-2-succinylcyclohexa-2,4-diene-1-carboxylate + Pyruvate (R08166, EC 4.2.99.20). Catalysed by isochorismate synthase / 2-succinyl-5-enolpyruvyl-6-hydroxy-3-cyclohexene-1-carboxylate synthase / 2-succinyl-6-hydroxy-2,4-cyclohexadiene-1-carboxylate synthase / o-succinylbenzoate synthase: 104821983.
(4) (1R,6R)-6-Hydroxy-2-succinylcyclohexa-2,4-diene-1-carboxylate <=> 2-Succinylbenzoate. 2-Succinylbenzoate + H2O <=> (1R,6R)-6-Hydroxy-2-succinylcyclohexa-2,4-diene-1-carboxylate (R04031, EC 4.2.1.113). Catalysed by isochorismate synthase / 2-succinyl-5-enolpyruvyl-6-hydroxy-3-cyclohexene-1-carboxylate synthase / 2-succinyl-6-hydroxy-2,4-cyclohexadiene-1-carboxylate synthase / o-succinylbenzoate synthase: 104821983.
(5) 2-Succinylbenzoate <=> 2-Succinylbenzoyl-CoA. ATP + 2-Succinylbenzoate + CoA <=> AMP + Diphosphate + 2-Succinylbenzoyl-CoA (R04030, EC 6.2.1.26). Catalysed by o-succinylbenzoate---CoA ligase: 104814347.
(6) 2-Succinylbenzoyl-CoA <=> 1,4-Dihydroxy-2-naphthoyl-CoA. 2-Succinylbenzoyl-CoA <=> 1,4-Dihydroxy-2-naphthoyl-CoA + H2O (R07263, EC 4.1.3.36). Catalysed by naphthoate synthase: 104819418.
(7) 1,4-Dihydroxy-2-naphthoyl-CoA <=> 1,4-Dihydroxy-2-naphthoate. 1,4-Dihydroxy-2-naphthoyl-CoA + H2O <=> 1,4-Dihydroxy-2-naphthoate + CoA (R07262, EC 3.1.2.28). Catalysed by 1,4-dihydroxy-2-naphthoyl-CoA hydrolase: 104802684, 104818933, 104821814.
(8) 1,4-Dihydroxy-2-naphthoate => 2-Carboxy-1,4-naphthoquinone. Reaction R12254. No gene is listed for this step.
(9) 2-Carboxy-1,4-naphthoquinone + Phytyl diphosphate <=> 2-Phytyl-1,4-naphthoquinone. Phytyl diphosphate + 2-Carboxy-1,4-naphthoquinone <=> 2-Phytyl-1,4-naphthoquinone + Diphosphate + CO2 (R12255, EC 2.5.1.130). Catalysed by 2-carboxy-1,4-naphthoquinone phytyltransferase: 104799883.
(10) 2-Phytyl-1,4-naphthoquinone <=> Demethylphylloquinol. 2-Phytyl-1,4-naphthoquinone + NADPH + H+ <=> Demethylphylloquinol + NADP+ (R11061, EC 1.6.5.12). Catalysed by demethylphylloquinone reductase: 104819353.
(11) Demethylphylloquinol <=> Phylloquinol. Demethylphylloquinol + S-Adenosyl-L-methionine <=> Phylloquinol + S-Adenosyl-L-homocysteine (R04994, EC 2.1.1.329). Catalysed by demethylphylloquinol methyltransferase: 104822157.

## Riboflavin biosynthesis, plants and bacteria, GTP => riboflavin/FMN/FAD (module M00125, complete in this genome)
(1) GTP <=> 2,5-Diamino-6-(5-phospho-D-ribosylamino)pyrimidin-4(3H)-one. GTP + 4 H2O <=> Formate + 2,5-Diamino-6-(5-phospho-D-ribosylamino)pyrimidin-4(3H)-one + 2 Orthophosphate (R00425, EC 3.5.4.25). Catalysed by 3,4-dihydroxy 2-butanone 4-phosphate synthase / GTP cyclohydrolase II: 104807677, 104810798, 104818446.
(2) 2,5-Diamino-6-(5-phospho-D-ribosylamino)pyrimidin-4(3H)-one <=> 5-Amino-6-(5'-phosphoribosylamino)uracil. 2,5-Diamino-6-(5-phospho-D-ribosylamino)pyrimidin-4(3H)-one + H2O <=> 5-Amino-6-(5'-phosphoribosylamino)uracil + Ammonia (R03459, EC 3.5.4.26). Catalysed by diaminohydroxyphosphoribosylaminopyrimidine deaminase / 5-amino-6-(5-phosphoribosylamino)uracil reductase: 104801872, 104812937.
(3) 5-Amino-6-(5'-phosphoribosylamino)uracil <=> 5-Amino-6-(5'-phospho-D-ribitylamino)uracil. 5-Amino-6-(5'-phospho-D-ribitylamino)uracil + NADP+ <=> 5-Amino-6-(5'-phosphoribosylamino)uracil + NADPH + H+ (R03458, EC 1.1.1.193). Catalysed by diaminohydroxyphosphoribosylaminopyrimidine deaminase / 5-amino-6-(5-phosphoribosylamino)uracil reductase: 104801872, 104812937.
(4) 5-Amino-6-(5'-phospho-D-ribitylamino)uracil <=> 5-Amino-6-(1-D-ribitylamino)uracil. 5-Amino-6-(5'-phospho-D-ribitylamino)uracil + H2O <=> 5-Amino-6-(1-D-ribitylamino)uracil + Orthophosphate (R07280, EC 3.1.3.104). Catalysed by FMN hydrolase / 5-amino-6-(5-phospho-D-ribitylamino)uracil phosphatase: 104813550; 5-amino-6-(5-phospho-D-ribitylamino)uracil phosphatase: 104806390, 104814486.
(5) New starting compound: D-Ribulose 5-phosphate <=> L-3,4-Dihydroxybutan-2-one 4-phosphate. D-Ribulose 5-phosphate <=> L-3,4-Dihydroxybutan-2-one 4-phosphate + Formate (R07281, EC 4.1.99.12). Catalysed by 3,4-dihydroxy 2-butanone 4-phosphate synthase / GTP cyclohydrolase II: 104807677, 104810798, 104818446.
(6) 5-Amino-6-(1-D-ribitylamino)uracil + L-3,4-Dihydroxybutan-2-one 4-phosphate <=> 6,7-Dimethyl-8-(D-ribityl)lumazine. 5-Amino-6-(1-D-ribitylamino)uracil + L-3,4-Dihydroxybutan-2-one 4-phosphate <=> 6,7-Dimethyl-8-(D-ribityl)lumazine + 2 H2O + Orthophosphate (R04457, EC 2.5.1.78). Catalysed by 6,7-dimethyl-8-ribityllumazine synthase: 104802349, 104804375.
(7) 6,7-Dimethyl-8-(D-ribityl)lumazine <=> Riboflavin. 2 6,7-Dimethyl-8-(D-ribityl)lumazine <=> Riboflavin + 5-Amino-6-(1-D-ribitylamino)uracil (R00066, EC 2.5.1.9). Catalysed by riboflavin synthase: 104824701.
(8) Riboflavin <=> FMN. ATP + Riboflavin <=> ADP + FMN (R00549, EC 2.7.1.26). Catalysed by riboflavin kinase / FMN hydrolase: 104812699.
(9) FMN <=> FAD. ATP + FMN <=> Diphosphate + FAD (R00161, EC 2.7.7.2). Catalysed by FAD synthetase: 104800739, 104818378.

## C5 isoprenoid biosynthesis, non-mevalonate pathway (module M00096, complete in this genome)
(1) D-Glyceraldehyde 3-phosphate + Pyruvate <=> 1-Deoxy-D-xylulose 5-phosphate. Pyruvate + D-Glyceraldehyde 3-phosphate <=> 1-Deoxy-D-xylulose 5-phosphate + CO2 (R05636, EC 2.2.1.7). Catalysed by 1-deoxy-D-xylulose-5-phosphate synthase: 104799226, 104802565, 104820232, 104821763.
(2) 1-Deoxy-D-xylulose 5-phosphate <=> 2-C-Methyl-D-erythritol 4-phosphate. 2-C-Methyl-D-erythritol 4-phosphate + NADP+ <=> 1-Deoxy-D-xylulose 5-phosphate + NADPH + H+ (R05688, EC 1.1.1.267). Catalysed by 1-deoxy-D-xylulose-5-phosphate reductoisomerase: 104818235.
(3) 2-C-Methyl-D-erythritol 4-phosphate <=> 4-(Cytidine 5'-diphospho)-2-C-methyl-D-erythritol. 2-C-Methyl-D-erythritol 4-phosphate + CTP <=> 4-(Cytidine 5'-diphospho)-2-C-methyl-D-erythritol + Diphosphate (R05633, EC 2.7.7.60). Catalysed by 2-C-methyl-D-erythritol 4-phosphate cytidylyltransferase: 104801778.
(4) 4-(Cytidine 5'-diphospho)-2-C-methyl-D-erythritol <=> 2-Phospho-4-(cytidine 5'-diphospho)-2-C-methyl-D-erythritol. 4-(Cytidine 5'-diphospho)-2-C-methyl-D-erythritol + ATP <=> 2-Phospho-4-(cytidine 5'-diphospho)-2-C-methyl-D-erythritol + ADP (R05634, EC 2.7.1.148). Catalysed by 4-diphosphocytidyl-2-C-methyl-D-erythritol kinase: 104816956.
(5) 2-Phospho-4-(cytidine 5'-diphospho)-2-C-methyl-D-erythritol <=> 2-C-Methyl-D-erythritol 2,4-cyclodiphosphate. 2-Phospho-4-(cytidine 5'-diphospho)-2-C-methyl-D-erythritol <=> 2-C-Methyl-D-erythritol 2,4-cyclodiphosphate + CMP (R05637, EC 4.6.1.12). Catalysed by 2-C-methyl-D-erythritol 2,4-cyclodiphosphate synthase: 104809368, 104823600.
(6) 2-C-Methyl-D-erythritol 2,4-cyclodiphosphate <=> 1-Hydroxy-2-methyl-2-butenyl 4-diphosphate. 2-C-Methyl-D-erythritol 2,4-cyclodiphosphate + 2 Reduced ferredoxin <=> 1-Hydroxy-2-methyl-2-butenyl 4-diphosphate + H2O + 2 Oxidized ferredoxin (R08689, EC 1.17.7.1). Catalysed by (E)-4-hydroxy-3-methylbut-2-enyl-diphosphate synthase: 104810855. Alternatively: 1-Hydroxy-2-methyl-2-butenyl 4-diphosphate + H2O + Oxidized flavodoxin <=> 2-C-Methyl-D-erythritol 2,4-cyclodiphosphate + Reduced flavodoxin (R10859, EC 1.17.7.3). Catalysed by (E)-4-hydroxy-3-methylbut-2-enyl-diphosphate synthase: 104810855.
(7) 1-Hydroxy-2-methyl-2-butenyl 4-diphosphate <=> Isopentenyl diphosphate. 1-Hydroxy-2-methyl-2-butenyl 4-diphosphate + 2 Reduced ferredoxin + 2 H+ <=> Isopentenyl diphosphate + 2 Oxidized ferredoxin + H2O (R05884, EC 1.17.7.4). Catalysed by 4-hydroxy-3-methylbut-2-en-1-yl diphosphate reductase: 104804358, 104819599.
(8) Isopentenyl diphosphate <=> Dimethylallyl diphosphate (R01123, EC 5.3.3.2). Catalysed by isopentenyl-diphosphate Delta-isomerase: 104802955, 104820922.

## Lysine biosynthesis, DAP aminotransferase pathway, aspartate => lysine (module M00527, complete in this genome)
(1) L-Aspartate <=> 4-Phospho-L-aspartate. ATP + L-Aspartate <=> ADP + 4-Phospho-L-aspartate (R00480, EC 2.7.2.4). Catalysed by aspartate kinase: 104807352, 104825579; bifunctional aspartokinase / homoserine dehydrogenase 1: 104812709, 104812911.
(2) 4-Phospho-L-aspartate <=> L-Aspartate 4-semialdehyde. L-Aspartate 4-semialdehyde + Orthophosphate + NADP+ <=> 4-Phospho-L-aspartate + NADPH + H+ (R02291, EC 1.2.1.11). Catalysed by aspartate-semialdehyde dehydrogenase: 104805088, 104824123.
(3) L-Aspartate 4-semialdehyde <=> (2S,4S)-4-Hydroxy-2,3,4,5-tetrahydrodipicolinate. L-Aspartate 4-semialdehyde + Pyruvate <=> (2S,4S)-4-Hydroxy-2,3,4,5-tetrahydrodipicolinate + H2O (R10147, EC 4.3.3.7). Catalysed by 4-hydroxy-tetrahydrodipicolinate synthase: 104801992, 104817253.
(4) (2S,4S)-4-Hydroxy-2,3,4,5-tetrahydrodipicolinate <=> 2,3,4,5-Tetrahydrodipicolinate. 2,3,4,5-Tetrahydrodipicolinate + NAD+ + H2O <=> (2S,4S)-4-Hydroxy-2,3,4,5-tetrahydrodipicolinate + NADH + H+ (R04198, EC 1.17.1.8). Catalysed by 4-hydroxy-tetrahydrodipicolinate reductase: 104804380. Alternatively: 2,3,4,5-Tetrahydrodipicolinate + NADP+ + H2O <=> (2S,4S)-4-Hydroxy-2,3,4,5-tetrahydrodipicolinate + NADPH + H+ (R04199, EC 1.17.1.8). Catalysed by 4-hydroxy-tetrahydrodipicolinate reductase: 104804380.
(5) 2,3,4,5-Tetrahydrodipicolinate <=> LL-2,6-Diaminoheptanedioate. LL-2,6-Diaminoheptanedioate + 2-Oxoglutarate <=> 2,3,4,5-Tetrahydrodipicolinate + L-Glutamate + H2O (R07613, EC 2.6.1.83). Catalysed by LL-diaminopimelate aminotransferase: 104807195, 104819500.
(6) LL-2,6-Diaminoheptanedioate <=> meso-2,6-Diaminoheptanedioate (R02735, EC 5.1.1.7). Catalysed by diaminopimelate epimerase: 104806587.
(7) meso-2,6-Diaminoheptanedioate <=> L-Lysine. meso-2,6-Diaminoheptanedioate <=> L-Lysine + CO2 (R00451, EC 4.1.1.20). Catalysed by diaminopimelate decarboxylase: 104799162, 104824640.

## Ascorbate biosynthesis, plants, fructose-6P => ascorbate (module M00114, complete in this genome)
(1) D-Fructose 6-phosphate <=> D-Mannose 6-phosphate. D-Mannose 6-phosphate <=> D-Fructose 6-phosphate (R00772, EC 5.3.1.8). Catalysed by mannose-6-phosphate isomerase: 104805568, 104808353, 104820945.
(2) D-Mannose 6-phosphate <=> D-Mannose 1-phosphate (R01818, EC 5.4.2.8). Catalysed by phosphomannomutase: 104817282, 104827595.
(3) D-Mannose 1-phosphate <=> GDP-mannose. GTP + D-Mannose 1-phosphate <=> Diphosphate + GDP-mannose (R00885, EC 2.7.7.13). Catalysed by mannose-1-phosphate guanylyltransferase: 104805421, 104806548, 104810049, 104813854, 104824291.
(4) GDP-mannose <=> GDP-L-galactose (R00889, EC 5.1.3.18). Catalysed by GDP-D-mannose 3', 5'-epimerase: 104818631, 104821677.
(5) GDP-L-galactose <=> beta-L-Galactose 1-phosphate. GDP-L-galactose + D-Mannose 1-phosphate <=> beta-L-Galactose 1-phosphate + GDP-mannose (R07678, EC 2.7.7.69). Catalysed by GDP-L-galactose phosphorylase: 104811624, 104813430.
(6) beta-L-Galactose 1-phosphate <=> L-Galactose. beta-L-Galactose 1-phosphate + H2O <=> L-Galactose + Orthophosphate (R07674, EC 3.1.3.93). Catalysed by inositol-phosphate phosphatase / L-galactose 1-phosphate phosphatase: 104812780, 104815485; inositol-phosphate phosphatase / L-galactose 1-phosphate phosphatase / histidinol-phosphatase: 104807751.
(7) L-Galactose <=> L-Galactono-1,4-lactone. L-Galactose + NAD+ <=> L-Galactono-1,4-lactone + NADH + H+ (R07675, EC 1.1.1.316). Catalysed by L-galactose dehydrogenase: 104807192.
(8) L-Galactono-1,4-lactone <=> Ascorbate. L-Galactono-1,4-lactone + 2 Ferricytochrome c <=> Ascorbate + 2 Ferrocytochrome c + 2 H+ (R00640, EC 1.3.2.3). Catalysed by L-galactono-1,4-lactone dehydrogenase: 104816408.

## Gibberellin A12 biosynthesis, plants, GAPP => GA12 (module M00927, complete in this genome)
(1) Geranylgeranyl diphosphate <=> ent-Copalyl diphosphate (R02068, EC 5.5.1.13). Catalysed by ent-copalyl diphosphate synthase: 104801236.
(2) ent-Copalyl diphosphate <=> ent-Kaurene. ent-Copalyl diphosphate <=> ent-Kaurene + Diphosphate (R05092, EC 4.2.3.19). Catalysed by ent-kaurene synthase: 104812382.
(3) ent-Kaurene <=> Kaur-16-en-18-ol. ent-Kaurene + [Reduced NADPH---hemoprotein reductase] + Oxygen <=> Kaur-16-en-18-ol + [Oxidized NADPH---hemoprotein reductase] + H2O (R06291, EC 1.14.14.86). Catalysed by ent-kaurene oxidase: 104803409, 104806957.
(4) Kaur-16-en-18-ol <=> Kaur-16-en-18-al. Kaur-16-en-18-ol + [Reduced NADPH---hemoprotein reductase] + Oxygen <=> Kaur-16-en-18-al + [Oxidized NADPH---hemoprotein reductase] + 2 H2O (R06292, EC 1.14.14.86). Catalysed by ent-kaurene oxidase: 104803409, 104806957.
(5) Kaur-16-en-18-al <=> Kaur-16-en-18-oic acid. Kaur-16-en-18-al + [Reduced NADPH---hemoprotein reductase] + Oxygen <=> Kaur-16-en-18-oic acid + [Oxidized NADPH---hemoprotein reductase] + H2O (R06293, EC 1.14.14.86). Catalysed by ent-kaurene oxidase: 104803409, 104806957.
(6) Kaur-16-en-18-oic acid <=> ent-7alpha-Hydroxykaur-16-en-19-oic acid. Kaur-16-en-18-oic acid + [Reduced NADPH---hemoprotein reductase] + Oxygen <=> ent-7alpha-Hydroxykaur-16-en-19-oic acid + [Oxidized NADPH---hemoprotein reductase] + H2O (R06294, EC 1.14.14.107). Catalysed by ent-kaurenoic acid monooxygenase: 104826149.
(7) ent-7alpha-Hydroxykaur-16-en-19-oic acid <=> Gibberellin A12 aldehyde. ent-7alpha-Hydroxykaur-16-en-19-oic acid + [Reduced NADPH---hemoprotein reductase] + Oxygen <=> Gibberellin A12 aldehyde + [Oxidized NADPH---hemoprotein reductase] + 2 H2O (R06295, EC 1.14.14.107). Catalysed by ent-kaurenoic acid monooxygenase: 104826149.
(8) Gibberellin A12 aldehyde <=> Gibberellin A12. Gibberellin A12 aldehyde + [Reduced NADPH---hemoprotein reductase] + Oxygen <=> Gibberellin A12 + [Oxidized NADPH---hemoprotein reductase] + H2O (R06297, EC 1.14.14.107). Catalysed by ent-kaurenoic acid monooxygenase: 104826149.

## Gibberellin A4/A1 biosynthesis, plants, GA12/GA53 => GA4/GA1 (module M00928, complete in this genome)
(1) Gibberellin A12 <=> Gibberellin A15 open lactone. Gibberellin A12 + 2-Oxoglutarate + Oxygen <=> Gibberellin A15 open lactone + Succinate + CO2 (R06322, EC 1.14.11.12). Catalysed by gibberellin-44 dioxygenase: 104804476, 104811498, 104818267, 104827543.
(2) Gibberellin A15 open lactone <=> Gibberellin A24. Gibberellin A15 open lactone + 2-Oxoglutarate + Oxygen <=> Gibberellin A24 + Succinate + CO2 + H2O (R06323, EC 1.14.11.12). Catalysed by gibberellin-44 dioxygenase: 104804476, 104811498, 104818267, 104827543.
(3) Gibberellin A24 <=> Gibberellin A9. Gibberellin A24 <=> Gibberellin A9 + CO2 (R06326, EC 1.14.11.12). Catalysed by gibberellin-44 dioxygenase: 104804476, 104811498, 104818267, 104827543.
(4) Gibberellin A9 <=> Gibberellin A4. Gibberellin A9 + 2-Oxoglutarate + Oxygen <=> Gibberellin A4 + Succinate + CO2 (R06336, EC 1.14.11.15). Catalysed by gibberellin 3beta-dioxygenase: 104799656, 104808214, 104812480, 104812481.
(5) New starting compound: Gibberellin A53 <=> Gibberellin A44 diacid. Gibberellin A53 + 2-Oxoglutarate + Oxygen <=> Gibberellin A44 diacid + Succinate + CO2 (R05097, EC 1.14.11.12). Catalysed by gibberellin-44 dioxygenase: 104804476, 104811498, 104818267, 104827543.
(6) Gibberellin A44 diacid <=> Gibberellin A19. Gibberellin A44 diacid + 2-Oxoglutarate + Oxygen <=> Gibberellin A19 + Succinate + CO2 + H2O (R03806, EC 1.14.11.12). Catalysed by gibberellin-44 dioxygenase: 104804476, 104811498, 104818267, 104827543.
(7) Gibberellin A19 <=> Gibberellin A20. Gibberellin A19 + 2 2-Oxoglutarate + 2 Oxygen <=> Gibberellin A20 + 3 CO2 + 2 Succinate + H2O (R03807, EC 1.14.11.12). Catalysed by gibberellin-44 dioxygenase: 104804476, 104811498, 104818267, 104827543.
(8) Gibberellin A20 <=> Gibberellin A1. Gibberellin A20 + 2-Oxoglutarate + Oxygen <=> Gibberellin A1 + Succinate + CO2 (R03009, EC 1.14.11.15). Catalysed by gibberellin 3beta-dioxygenase: 104799656, 104808214, 104812480, 104812481.

## Shikimate pathway, phosphoenolpyruvate + erythrose-4P => chorismate (module M00022, complete in this genome)
(1) Phosphoenolpyruvate + D-Erythrose 4-phosphate <=> 2-Dehydro-3-deoxy-D-arabino-heptonate 7-phosphate. Phosphoenolpyruvate + D-Erythrose 4-phosphate + H2O <=> 2-Dehydro-3-deoxy-D-arabino-heptonate 7-phosphate + Orthophosphate (R01826, EC 2.5.1.54). Catalysed by 3-deoxy-7-phosphoheptulonate synthase: 104807679, 104809720, 104819502, 104824788.
(2) 2-Dehydro-3-deoxy-D-arabino-heptonate 7-phosphate <=> 3-Dehydroquinate. 2-Dehydro-3-deoxy-D-arabino-heptonate 7-phosphate <=> 3-Dehydroquinate + Orthophosphate (R03083, EC 4.2.3.4). Catalysed by 3-dehydroquinate synthase: 104821339.
(3) 3-Dehydroquinate <=> 3-Dehydroshikimate. 3-Dehydroquinate <=> 3-Dehydroshikimate + H2O (R03084, EC 4.2.1.10). Catalysed by 3-dehydroquinate dehydratase / shikimate dehydrogenase: 104818839.
(4) 3-Dehydroshikimate <=> Shikimate. Shikimate + NADP+ <=> 3-Dehydroshikimate + NADPH + H+ (R02413, EC 1.1.1.25). Catalysed by 3-dehydroquinate dehydratase / shikimate dehydrogenase: 104818839.
(5) Shikimate <=> Shikimate 3-phosphate. ATP + Shikimate <=> ADP + Shikimate 3-phosphate (R02412, EC 2.7.1.71). Catalysed by shikimate kinase: 104807723, 104824858.
(6) Shikimate 3-phosphate <=> 5-O-(1-Carboxyvinyl)-3-phosphoshikimate. Phosphoenolpyruvate + Shikimate 3-phosphate <=> Orthophosphate + 5-O-(1-Carboxyvinyl)-3-phosphoshikimate (R03460, EC 2.5.1.19). Catalysed by 3-phosphoshikimate 1-carboxyvinyltransferase: 104817242.
(7) 5-O-(1-Carboxyvinyl)-3-phosphoshikimate <=> Chorismate. 5-O-(1-Carboxyvinyl)-3-phosphoshikimate <=> Chorismate + Orthophosphate (R01714, EC 4.2.3.5). Catalysed by chorismate synthase: 104827296.

## C5 isoprenoid biosynthesis, mevalonate pathway (module M00095, complete in this genome)
(1) Acetyl-CoA <=> Acetoacetyl-CoA. 2 Acetyl-CoA <=> CoA + Acetoacetyl-CoA (R00238, EC 2.3.1.16, 2.3.1.9). Catalysed by acetyl-CoA C-acetyltransferase: 104812791, 104819035; acetyl-CoA acyltransferase 1: 104801047, 104818944, 104826110.
(2) Acetoacetyl-CoA + Acetyl-CoA <=> (S)-3-Hydroxy-3-methylglutaryl-CoA. (S)-3-Hydroxy-3-methylglutaryl-CoA + CoA <=> Acetyl-CoA + H2O + Acetoacetyl-CoA (R01978, EC 2.3.3.10). Catalysed by hydroxymethylglutaryl-CoA synthase: 104806363, 104809428, 104814221.
(3) (S)-3-Hydroxy-3-methylglutaryl-CoA <=> (R)-Mevalonate. (R)-Mevalonate + CoA + 2 NADP+ <=> (S)-3-Hydroxy-3-methylglutaryl-CoA + 2 NADPH + 2 H+ (R02082, EC 1.1.1.34). Catalysed by hydroxymethylglutaryl-CoA reductase (NADPH): 104807413, 104809909, 104812013, 104819699.
(4) (R)-Mevalonate <=> (R)-5-Phosphomevalonate. ATP + (R)-Mevalonate <=> ADP + (R)-5-Phosphomevalonate (R02245, EC 2.7.1.36). Catalysed by mevalonate kinase: 104802807.
(5) (R)-5-Phosphomevalonate <=> (R)-5-Diphosphomevalonate. ATP + (R)-5-Phosphomevalonate <=> ADP + (R)-5-Diphosphomevalonate (R03245, EC 2.7.4.2). Catalysed by phosphomevalonate kinase: 104798509, 104814405.
(6) (R)-5-Diphosphomevalonate <=> Isopentenyl diphosphate. ATP + (R)-5-Diphosphomevalonate <=> ADP + Orthophosphate + Isopentenyl diphosphate + CO2 (R01121, EC 4.1.1.33). Catalysed by diphosphomevalonate decarboxylase: 104811335, 104824218.
(7) Isopentenyl diphosphate <=> Dimethylallyl diphosphate. Reaction R01123 (104802955, 104820922), as in step 8 of module M00096.

## Tryptophan biosynthesis, chorismate => tryptophan (module M00023, complete in this genome)
(1) Chorismate <=> Anthranilate. Chorismate + Ammonia <=> Anthranilate + Pyruvate + H2O (R00985, EC 4.1.3.27). Catalysed by anthranilate synthase component I: 104800726, 104810219, 104816555; anthranilate synthase component II: 104809791. Alternatively: Chorismate + L-Glutamine <=> Anthranilate + Pyruvate + L-Glutamate (R00986, EC 4.1.3.27). Catalysed by anthranilate synthase component I: 104800726, 104810219, 104816555; anthranilate synthase component II: 104809791.
(2) Anthranilate <=> N-(5-Phospho-D-ribosyl)anthranilate. N-(5-Phospho-D-ribosyl)anthranilate + Diphosphate <=> Anthranilate + 5-Phospho-alpha-D-ribose 1-diphosphate (R01073, EC 2.4.2.18). Catalysed by anthranilate phosphoribosyltransferase: 104820782.
(3) N-(5-Phospho-D-ribosyl)anthranilate <=> 1-(2-Carboxyphenylamino)-1-deoxy-D-ribulose 5-phosphate (R03509, EC 5.3.1.24). Catalysed by phosphoribosylanthranilate isomerase: 104816542.
(4) 1-(2-Carboxyphenylamino)-1-deoxy-D-ribulose 5-phosphate <=> Indoleglycerol phosphate. 1-(2-Carboxyphenylamino)-1-deoxy-D-ribulose 5-phosphate <=> Indoleglycerol phosphate + CO2 + H2O (R03508, EC 4.1.1.48). Catalysed by indole-3-glycerol phosphate synthase: 104798677, 104808841, 104819033.
(5) Indoleglycerol phosphate <=> L-Tryptophan. L-Serine + Indoleglycerol phosphate <=> L-Tryptophan + D-Glyceraldehyde 3-phosphate + H2O (R02722, EC 4.2.1.20). Catalysed by tryptophan synthase alpha chain: 104804695, 104824174, 104825984; tryptophan synthase beta chain: 104813419, 104817648, 104818871; tryptophan synthase beta chain: 104823868.

## Glyoxylate cycle (module M00012, complete in this genome)
(1) Acetyl-CoA + Oxaloacetate <=> Citrate. Citrate + CoA <=> Acetyl-CoA + H2O + Oxaloacetate (R00351, EC 2.3.3.1). Catalysed by citrate synthase: 104802267, 104803095, 104817150.
(2) Citrate <=> cis-Aconitate. Citrate <=> cis-Aconitate + H2O (R01325, EC 4.2.1.3). Catalysed by aconitate hydratase: 104804279, 104806229, 104808872.
(3) cis-Aconitate <=> Isocitrate. Isocitrate <=> cis-Aconitate + H2O (R01900, EC 4.2.1.3). Catalysed by aconitate hydratase: 104804279, 104806229, 104808872.
(4) Isocitrate <=> Glyoxylate. Isocitrate <=> Succinate + Glyoxylate (R00479, EC 4.1.3.1). Catalysed by isocitrate/methylisocitrate lyase: 104808494.
(5) Acetyl-CoA + Glyoxylate <=> (S)-Malate. (S)-Malate + CoA <=> Acetyl-CoA + H2O + Glyoxylate (R00472, EC 2.3.3.9). Catalysed by malate synthase: 104825008.
(6) (S)-Malate <=> Oxaloacetate. (S)-Malate + NAD+ <=> Oxaloacetate + NADH + H+ (R00342, EC 1.1.1.37). Catalysed by malate dehydrogenase: 104801085, 104806834, 104808620, 104826085; malate dehydrogenase: 104799628, 104804850, 104807857, 104815567, 104818455, 104821420.

## Threonine biosynthesis, aspartate => homoserine => threonine (module M00018, complete in this genome)
(1) L-Aspartate <=> 4-Phospho-L-aspartate. Reaction R00480 (104807352, 104825579, 104812709, 104812911), as in step 1 of module M00527.
(2) 4-Phospho-L-aspartate <=> L-Aspartate 4-semialdehyde. Reaction R02291 (104805088, 104824123), as in step 2 of module M00527.
(3) L-Aspartate 4-semialdehyde <=> L-Homoserine. L-Homoserine + NAD+ <=> L-Aspartate 4-semialdehyde + NADH + H+ (R01773, EC 1.1.1.3). Catalysed by bifunctional aspartokinase / homoserine dehydrogenase 1: 104812709, 104812911. Alternatively: L-Homoserine + NADP+ <=> L-Aspartate 4-semialdehyde + NADPH + H+ (R01775, EC 1.1.1.3). Catalysed by bifunctional aspartokinase / homoserine dehydrogenase 1: 104812709, 104812911.
(4) L-Homoserine <=> O-Phospho-L-homoserine. ATP + L-Homoserine <=> ADP + O-Phospho-L-homoserine (R01771, EC 2.7.1.39). Catalysed by homoserine kinase: 104807405.
(5) O-Phospho-L-homoserine <=> L-Threonine. O-Phospho-L-homoserine + H2O <=> L-Threonine + Orthophosphate (R01466, EC 4.2.3.1). Catalysed by threonine synthase: 104820013.

## Flavanone biosynthesis, phenylalanine => naringenin (module M00137, complete in this genome)
(1) L-Phenylalanine <=> trans-Cinnamate. Reaction R00697 (104805263, 104806492, 104816418, 104823458), as in step 1 of module M00039.
(2) trans-Cinnamate <=> 4-Coumarate. Reaction R02253 (104800793, 104808912, 104815827), as in step 2 of module M00039.
(3) 4-Coumarate <=> p-Coumaroyl-CoA. Reaction R01616 (104798452, 104799669, 104806267, 104807135, 104812629, 104815164, 104817929, 104821776), as in step 4 of module M00039.
(4) p-Coumaroyl-CoA <=> Naringenin chalcone. p-Coumaroyl-CoA + 3 Malonyl-CoA <=> Naringenin chalcone + 4 CoA + 3 CO2 (R01613, EC 2.3.1.74). Catalysed by chalcone synthase: 104801099, 104801109, 104803980, 104822426.
(5) Naringenin chalcone <=> Naringenin. Naringenin <=> Naringenin chalcone (R02446, EC 5.5.1.6). Catalysed by chalcone isomerase: 104816513, 104825165.

## Abscisic acid biosynthesis, plants, 9'-cis-neoxanthin/9-cis-violaxanthin => abscisic acid (module M00372, complete in this genome)
(1) 9'-cis-Neoxanthin <=> Xanthoxin. 9'-cis-Neoxanthin + Oxygen <=> Xanthoxin + C25-Allenic-apo-aldehyde (R06952, EC 1.13.11.51). Catalysed by 9-cis-epoxycarotenoid dioxygenase: 104806131, 104806971, 104808725, 104810410, 104812288, 104814303, 104820653, 104822605.
(2) New starting compound: 9-cis-Violaxanthin <=> Xanthoxin. 9-cis-Violaxanthin + Oxygen <=> Xanthoxin + C25-Epoxy-apo-aldehyde (R06953, EC 1.13.11.51). Catalysed by 9-cis-epoxycarotenoid dioxygenase: 104806131, 104806971, 104808725, 104810410, 104812288, 104814303, 104820653, 104822605.
(3) Xanthoxin <=> Abscisic aldehyde. Xanthoxin + NAD+ <=> Abscisic aldehyde + NADH + H+ (R06954, EC 1.1.1.288). Catalysed by xanthoxin dehydrogenase: 104821959.
(4) Abscisic aldehyde <=> Abscisate. Abscisic aldehyde + H2O + Oxygen <=> Abscisate + Hydrogen peroxide (R06957, EC 1.2.3.14). Catalysed by abscisic-aldehyde oxidase: 104800497, 104800498.

## Leucine biosynthesis, 2-oxoisovalerate => 2-oxoisocaproate (module M00432, complete in this genome)
(1) 3-Methyl-2-oxobutanoic acid + Acetyl-CoA <=> alpha-Isopropylmalate. alpha-Isopropylmalate + CoA <=> Acetyl-CoA + 3-Methyl-2-oxobutanoic acid + H2O (R01213, EC 2.3.3.13). Catalysed by 2-isopropylmalate synthase: 104809691, 104813896, 104818358, 104818365.
(2) alpha-Isopropylmalate <=> (2R,3S)-3-Isopropylmalate. alpha-Isopropylmalate <=> 2-Isopropylmaleate + H2O (R03968, EC 4.2.1.33). Catalysed by 3-isopropylmalate/(R)-2-methylmalate dehydratase large subunit: 104808742, 104821631; 3-isopropylmalate/(R)-2-methylmalate dehydratase small subunit: 104803472, 104824129. Then: (2R,3S)-3-Isopropylmalate <=> 2-Isopropylmaleate + H2O (R04001, EC 4.2.1.33). Catalysed by 3-isopropylmalate/(R)-2-methylmalate dehydratase large subunit: 104808742, 104821631; 3-isopropylmalate/(R)-2-methylmalate dehydratase small subunit: 104803472, 104824129.
(3) (2R,3S)-3-Isopropylmalate => 4-Methyl-2-oxopentanoate. (2R,3S)-3-Isopropylmalate + NAD+ <=> (2S)-2-Isopropyl-3-oxosuccinate + NADH + H+ (R04426, EC 1.1.1.85). Catalysed by 3-isopropylmalate dehydrogenase: 104808191, 104812454. Then: 4-Methyl-2-oxopentanoate + CO2 <=> (2S)-2-Isopropyl-3-oxosuccinate (R01652). Non-enzymatic.

## Lutein biosynthesis, plants, lycopene => lutein (module M01040, complete in this genome)
(1) Lycopene <=> delta-Carotene (R06963, EC 5.5.1.18). Catalysed by lycopene epsilon-cyclase: 104811752.
(2) delta-Carotene <=> alpha-Carotene (R06962, EC 5.5.1.19). Catalysed by lycopene beta-cyclase: 104823211, 104826887.
(3) alpha-Carotene <=> Zeinoxanthin. alpha-Carotene + 2 Reduced ferredoxin + H+ + Oxygen <=> Zeinoxanthin + 2 Oxidized ferredoxin + H2O (R07530, EC 1.14.15.24, 1.14.-.-). Catalysed by beta-carotene 3-hydroxylase: 104800269, 104811957; beta-ring hydroxylase: 104814399.
(4) Zeinoxanthin <=> Lutein. Zeinoxanthin + [Reduced NADPH---hemoprotein reductase] + Oxygen <=> Lutein + [Oxidized NADPH---hemoprotein reductase] + H2O (R07531, EC 1.14.14.158). Catalysed by carotenoid epsilon hydroxylase: 104818583.

## Xanthophyll cycle (module M01046, complete in this genome)
(1) Violaxanthin <=> Antheraxanthin. Violaxanthin + Ascorbate <=> Antheraxanthin + Dehydroascorbate + H2O (R07178, EC 1.23.5.1). Catalysed by violaxanthin de-epoxidase: 104805797.
(2) Antheraxanthin <=> Zeaxanthin. Antheraxanthin + Ascorbate <=> Zeaxanthin + Dehydroascorbate + H2O (R07179, EC 1.23.5.1). Catalysed by violaxanthin de-epoxidase: 104805797.
(3) Zeaxanthin <=> Antheraxanthin. Zeaxanthin + 2 Reduced ferredoxin + 2 H+ + Oxygen <=> Antheraxanthin + 2 Oxidized ferredoxin + H2O (R06946, EC 1.14.15.21). Catalysed by zeaxanthin epoxidase: 104819235, 104827149.
(4) Antheraxanthin <=> Violaxanthin. Antheraxanthin + 2 Reduced ferredoxin + 2 H+ + Oxygen <=> Violaxanthin + 2 Oxidized ferredoxin + H2O (R06947, EC 1.14.15.21). Catalysed by zeaxanthin epoxidase: 104819235, 104827149.

## Zeaxanthin biosynthesis, lycopene => beta-carotene => zeaxanthin (module M01045, complete in this genome)
(1) Lycopene <=> gamma-Carotene (R05341, EC 5.5.1.19). Catalysed by lycopene beta-cyclase: 104823211, 104826887.
(2) gamma-Carotene <=> beta-Carotene (R03824, EC 5.5.1.19). Catalysed by lycopene beta-cyclase: 104823211, 104826887.
(3) beta-Carotene <=> beta-Cryptoxanthin. beta-Carotene + 2 Reduced ferredoxin + H+ + Oxygen <=> beta-Cryptoxanthin + 2 Oxidized ferredoxin + H2O (R07558, EC 1.14.15.24, 1.14.-.-). Catalysed by beta-carotene 3-hydroxylase: 104800269, 104811957; beta-ring hydroxylase: 104814399.
(4) beta-Cryptoxanthin <=> Zeaxanthin. beta-Cryptoxanthin + 2 Reduced ferredoxin + H+ + Oxygen <=> Zeaxanthin + 2 Oxidized ferredoxin + H2O (R07559, EC 1.14.15.24, 1.14.-.-). Catalysed by beta-carotene 3-hydroxylase: 104800269, 104811957; beta-ring hydroxylase: 104814399.

## Ethylene biosynthesis, methionine => ethylene (module M00368, complete in this genome)
(1) L-Methionine <=> S-Adenosyl-L-methionine. Orthophosphate + Diphosphate + S-Adenosyl-L-methionine <=> ATP + L-Methionine + H2O (R00177, EC 2.5.1.6). Catalysed by S-adenosylmethionine synthetase: 104802127, 104802614, 104805216, 104816353, 104817440, 104825929, 104826917, 104827655.
(2) S-Adenosyl-L-methionine <=> 1-Aminocyclopropane-1-carboxylate. S-Adenosyl-L-methionine <=> 1-Aminocyclopropane-1-carboxylate + 5'-Methylthioadenosine (R00179, EC 4.4.1.14). Catalysed by 1-aminocyclopropane-1-carboxylate synthase: 104798348, 104811738, 104819275, 104824936, 104825800; 1-aminocyclopropane-1-carboxylate synthase 1/2/6: 104814722, 104817315, 104825862, 104827602.
(3) 1-Aminocyclopropane-1-carboxylate <=> Ethylene. 1-Aminocyclopropane-1-carboxylate + Ascorbate + Oxygen <=> Ethylene + Cyanide ion + Dehydroascorbate + CO2 + 2 H2O (R07214, EC 1.14.17.4). Catalysed by aminocyclopropanecarboxylate oxidase: 104801008, 104801879, 104809474, 104812086, 104818598.

## C10-C20 isoprenoid biosynthesis, bacteria (module M00364, complete in this genome)
(1) Dimethylallyl diphosphate + Isopentenyl diphosphate <=> Geranyl diphosphate. Dimethylallyl diphosphate + Isopentenyl diphosphate <=> Diphosphate + Geranyl diphosphate (R01658, EC 2.5.1.1). Catalysed by farnesyl diphosphate synthase: 104812789; geranylgeranyl diphosphate synthase, type II: 104804224, 104804225, 104807556, 104819809, 104822600; geranyl diphosphate synthase: 104814312, 104820661, 104820662, 104820663.
(2) Geranyl diphosphate + Isopentenyl diphosphate <=> trans,trans-Farnesyl diphosphate. Geranyl diphosphate + Isopentenyl diphosphate <=> Diphosphate + trans,trans-Farnesyl diphosphate (R02003, EC 2.5.1.10). Catalysed by farnesyl diphosphate synthase: 104812789; geranylgeranyl diphosphate synthase, type II: 104804224, 104804225, 104807556, 104819809, 104822600.
(3) trans,trans-Farnesyl diphosphate + Isopentenyl diphosphate <=> Geranylgeranyl diphosphate. trans,trans-Farnesyl diphosphate + Isopentenyl diphosphate <=> Diphosphate + Geranylgeranyl diphosphate (R02061, EC 2.5.1.29). Catalysed by geranylgeranyl diphosphate synthase, type II: 104804224, 104804225, 104807556, 104819809, 104822600.
